One subsystem of 1234380.3 (emmamglass/PATHGENN), a genome-scale metabolic model of Cutibacterium acnes C1: 10 reactions and 19 genes.
The model file names no subsystems; reactions are grouped by the subsystem or pathway that their identifiers have in BiGG, VMH, KEGG or MetaCyc, so a group may be only a fragment of its pathway.
Identifiers like mmar:MODMU_0218 are KEGG genes, often of other species, which seem to stand in for this genome's matching genes.

- L-Malate + NAD <-> NADH + CO2 + Pyruvate in the cytosol. 'malic' enzyme (EC 1.1.1.38, 1.1.1.39), encoded by mmar:MODMU_0218 or pac:PPA0313 or paw:PAZ_c09250.
- D-Lactate + NAD <-> NADH + Pyruvate + H+ in the cytosol. D-Lactate Dehydrogenase (EC 1.1.1.28), encoded by panp:PSNIH2_07865 or cac:CA_C2691 or cac:CA_C1543 or xor:XOC_0827.
- ATP + Phosphate + Pyruvate -> PPi + AMP + Phosphoenolpyruvate + 2 H+ in the cytosol. Ppdk (EC 2.7.9.1), encoded by pak:HMPREF0675_5113.
- NTP + Pyruvate <-> NDP + Phosphoenolpyruvate + H+ in the cytosol. NTP:pyruvate O2-phosphotransferase (EC 2.7.1.40), encoded by paz:TIA2EST2_03810.
- PPi + Oxaloacetate <-> Phosphate + CO2 + Phosphoenolpyruvate in the cytosol. Phosphoenolpyruvate Carboxykinase (Pyrophosphate) (EC 4.1.1.38), encoded by pac:PPA2334.
- Ferricytochrome b1 + H2O + Pyruvate <-> Ferrocytochrome b1 + CO2 + Acetate + 2 H+ in the cytosol. Pyruvate:Ubiquinone Oxidoreductase (EC 1.2.5.1), encoded by pac:PPA1468.
- ATP + Acetate -> Acetyl adenylate + PPi in the cytosol. ATP:acetate adenylyltransferase (EC 6.2.1.1), encoded by acij:JS278_01937 or msv:Mesil_1587 or paw:PAZ_c09470 or pra:PALO_06515.
- CoA + Acetyl adenylate <-> AMP + Acetyl-CoA + H+ in the cytosol. Acetyl Adenylate:Coa Acetyltransferase (EC 6.2.1.1), encoded by acij:JS278_01937 or msv:Mesil_1587 or paw:PAZ_c09470 or pra:PALO_06515.
- H2O + Acetyl-CoA -> CoA + Acetate + H+ in the cytosol. Acetyl-CoA hydrolase (EC 3.1.2.1), encoded by rle:pRL90030.
- (R)-S-Lactoylglutathione + H2O <-> GSH + H+ + D-Lactate in the cytosol. Glyoxalase Ii (EC 3.1.2.6), encoded by paw:PAZ_c12170 or carc:NY10_1788 or aeq:AEQU_1523.

Subsystem: Pyruvate metabolism